starch degradation III in an organism or community that the file does not name
Subsystem of agita_genomic (mishakula-group/Dechloromonas_agitata_GSM), a genome-scale metabolic model of an organism or community that the file does not name. It holds 8 reactions and 2 genes.

reaction | equation | compartment | EC | gene rule | PMID
D-Ribose 1,5-phosphomutase | Ribose 1-phosphate-c0 <-> ribose-5-phosphate | cytosol | 5.4.2.2, 2.7.5.1 | NZ_KI912532_1_3613398_3614762 | -
alpha-D-Hexose 1-phosphate 1,6-phosphomutase | alpha-D-Hexose 1-phosphate <-> alpha-D-Hexose 6-phosphate | cytosol | 5.4.2.2, 2.7.5.1 | NZ_KI912532_1_3613398_3614762 | -
1,4-alpha-D-Glucan:orthophosphate alpha-D-glucosyltransferase | Phosphate-c0 + Starch-c0 -> Glucose-1-phosphate-c0 + Amylose | cytosol | 2.4.1.1 | NZ_KI912532_1_1508527_1506422 | -
alpha-D-Glucose 1-phosphate 1,6-phosphomutase | Glucose-1-phosphate-c0 <-> D-glucose-6-phosphate-c0 | cytosol | 5.4.2.2, 2.7.5.1 | NZ_KI912532_1_3613398_3614762 | -
glycogen phosphorylase | Phosphate-c0 + branching glycogen-c0 <-> Glucose-1-phosphate-c0 + glycogen(n-1)branch | cytosol | 2.4.1.1 | NZ_KI912532_1_1508527_1506422 | -
alpha-D-glucose 1,6-phosphomutase | Glucose-1-phosphate-c0 <-> beta-D-Glucose 6-phosphate-c0 | cytosol | 5.4.2.2, 2.7.5.1 | NZ_KI912532_1_3613398_3614762 | -
D-Ribose 1,5-phosphomutase | Ribose 1-phosphate-c0 <-> alpha-D-Ribose 5-phosphate-c0 | cytosol | 5.4.2.2, 2.7.5.1 | NZ_KI912532_1_3613398_3614762 | -
R06185 | Phosphate-c0 + Dextrin-c0 -> Glucose-1-phosphate-c0 + Amylose | cytosol | 2.4.1.1 | NZ_KI912532_1_1508527_1506422 | -

Genes: NZ_KI912532_1_3613398_3614762, NZ_KI912532_1_1508527_1506422